Cardiolipin Biosynthesis CL(a-13:0/i-14:0/i-12:0/a-17:0) (SMP0046009, PW046915)

Organism: Homo sapiens
Category: Disease

Steps:
1. NADH + Dihydroxyacetone phosphate + Hydrogen Ion => NAD + Glycerol 3-phosphate; catalyst: Glycerol-3-phosphate dehydrogenase [NAD(+)], cytoplasmic (GPD1)
2. Anteisotridecanoyl-CoA + Glycerol 3-phosphate => Coenzyme A + LPA(a-13:0/0:0); catalyst: Glycerol-3-phosphate acyltransferase 1, mitochondrial (GPAM)
3. LPA(a-13:0/0:0) + Isotetradecanoyl-CoA => Coenzyme A + PA(a-13:0/i-14:0); catalyst: 1-acyl-sn-glycerol-3-phosphate acyltransferase epsilon (AGPAT5)
4. Cytidine triphosphate + PA(a-13:0/i-14:0) => CDP-DG(a-13:0/i-14:0) + Pyrophosphate; catalyst: Phosphatidate cytidylyltransferase 2 (CDS2); EC 2.7.7.41
5. CDP-DG(a-13:0/i-14:0) + Glycerol 3-phosphate => Cytidine monophosphate + PGP(a-13:0/i-14:0); catalyst: CDP-diacylglycerol--glycerol-3-phosphate 3-phosphatidyltransferase, mitochondrial (PGS1); EC 2.7.8.5
6. Water + PGP(a-13:0/i-14:0) => PG(a-13:0/i-14:0) + Phosphate; catalyst: Phosphatidylglycerophosphatase and protein-tyrosine phosphatase 1 (PTPMT1)
7. CDP-DG(i-12:0/a-17:0) + PG(a-13:0/i-14:0) => Cytidine monophosphate + CL(a-13:0/i-14:0/i-12:0/a-17:0); catalyst: Cardiolipin synthase (CRLS1)

Linked pathways:
Glycolysis via Dihydroxyacetone phosphate

Proteins:
Phosphatidate cytidylyltransferase 2 (CDS2, O95674); Cardiolipin synthase (CRLS1, Q9UJA2); CDP-diacylglycerol--glycerol-3-phosphate 3-phosphatidyltransferase, mitochondrial (PGS1, Q32NB8); Glycerol-3-phosphate acyltransferase 1, mitochondrial (GPAM, Q9HCL2); Glycerol-3-phosphate dehydrogenase [NAD(+)], cytoplasmic (GPD1, P21695); Phosphatidylglycerophosphatase and protein-tyrosine phosphatase 1 (PTPMT1, Q8WUK0); 1-acyl-sn-glycerol-3-phosphate acyltransferase epsilon (AGPAT5, Q9NUQ2)

Metabolites:
Anteisotridecanoyl-CoA; CDP-DG(a-13:0/i-14:0); CDP-DG(i-12:0/a-17:0); CL(a-13:0/i-14:0/i-12:0/a-17:0); Coenzyme A; Cytidine monophosphate; Cytidine triphosphate; Dihydroxyacetone phosphate; Glycerol 3-phosphate; Hydrogen Ion; Isotetradecanoyl-CoA; LPA(a-13:0/0:0); NAD; NADH; PA(a-13:0/i-14:0); PG(a-13:0/i-14:0); PGP(a-13:0/i-14:0); Phosphate; Pyrophosphate; Water

Summary:
Cardiolipin (CL) is an important component of the inner mitochondrial membrane where it constitutes about 20% of the total lipid composition. It is essential for the optimal function of numerous enzymes that are involved in mitochondrial energy metabolism. (Wikipedia) Cardiolipin biosynthesis occurs mainly in the mitochondria, but there also exists an alternative synthesis route for CDP-diacylglycerol that takes place in the endoplasmic reticulum. This second route may supplement this pathway. All membrane-localized enzymes are coloured dark green in the image. First, dihydroxyacetone phosphate (or glycerone phosphate) from glycolysis is used by the cytosolic enzyme glycerol-3-phosphate dehydrogenase [NAD(+)] to synthesize sn-glycerol 3-phosphate. Second, the mitochondrial outer membrane enzyme glycerol-3-phosphate acyltransferase esterifies an acyl-group to the sn-1 position of sn-glycerol 3-phosphate to form 1-acyl-sn-glycerol 3-phosphate (lysophosphatidic acid or LPA). Third, the enzyme 1-acyl-sn-glycerol-3-phosphate acyltransferase converts LPA into phosphatidic acid (PA or 1,2-diacyl-sn-glycerol 3-phosphate) by esterifying an acyl-group to the sn-2 position of the glycerol backbone. PA is then transferred to the inner mitochondrial membrane to continue cardiolipin synthesis. Fourth, magnesium-dependent phosphatidate cytidylyltransferase catalyzes the conversion of PA into CDP-diacylglycerol. Fifth, CDP-diacylglycerol--glycerol-3-phosphate 3-phosphatidyltransferase synthesizes phosphatidylglycerophosphate (PGP). Sixth, phosphatidylglycerophosphatase and protein-tyrosine phosphatase dephosphorylates PGP to form phosphatidylglycerol (PG). Last, cardiolipin synthase catalyzes the synthesis of cardiolipin by transferring a phosphatidyl group from a second CDP-diacylglycerol to PG. It requires a divalent metal cation cofactor. Newly synthesized cardiolipins undergo remodeling, a process carried out by the enzyme tafazzin. A mutated tafazzin gene disrupts this post-synthetic remodeling and causes Barth syndrome (BTHS), an X-linked human disease (PMID: 16973164). BTHS patients seem to lack acyl specificity and consequently, many potential cardiolipin species can exist (PMID: 16226238).

References:
PMID 16678169, PMID 21173190, PMID 22409430, PMID 18238778, PMID 16460752, PMID 24549054, PMID 7772607, PMID 14702039, PMID 17974005